Peptostreptococcus_0 (cgj-tang/MAMBO_MCMC_run): Riboflavin metabolism
Organism: an organism or community that the file does not name
7 reactions and 4 genes.
The model file names no subsystems; reactions are grouped by the subsystem or pathway that their identifiers have in BiGG, VMH, KEGG or MetaCyc, so a group may be only a fragment of its pathway.

- NADP + 5-Amino-6--5-phosphoribitylaminouracil ⇌ NADPH + H+ + 5-Amino-6--5-phosphoribosylaminouracil in the cytosol_0. 5-amino-6-(5-phosphoribitylamino)uracil:NADP+ 1'-oxidoreductase (EC 1.1.1.193), encoded by kb|g.2613.peg.1649.
- ATP + Riboflavin ⇌ ADP + FMN in the cytosol_0. ATP:riboflavin 5'-phosphotransferase (EC 2.7.1.26), encoded by (kb|g.2613.peg.1339) and (kb|g.2613.peg.1339).
- ATP + FMN → PPi + FAD in the cytosol_0. ATP:FMN adenylyltransferase (EC 2.7.7.2), encoded by (kb|g.2613.peg.1339) and (kb|g.2613.peg.1339).
- 3 H2O + GTP → PPi + Formate + H+ + 2,5-Diamino-6-(5'-phosphoribosylamino)-4-pyrimidineone in the cytosol_0. GTP 7,8-8,9-dihydrolase (pyrophosphate-forming) (EC 3.5.4.25), encoded by kb|g.2613.peg.1098.
- H2O + H+ + 2,5-Diamino-6-(5'-phosphoribosylamino)-4-pyrimidineone → NH3 + 5-Amino-6--5-phosphoribosylaminouracil in the cytosol_0. 2,5-Diamino-6-hydroxy-4-(5-phosphoribosylamino)-pyrimidine (EC 3.5.4.26), encoded by (kb|g.2613.peg.1649) and (kb|g.2613.peg.1649).
- D-Ribulose5-phosphate → Formate + H+ + 3-4-dihydroxy-2-butanone4-phosphate in the cytosol_0. 3,4-Dihydroxy-2-butanone 4-phosphate synthase (EC 4.1.99.12), encoded by (kb|g.2613.peg.1098) and (kb|g.2613.peg.1098).
- 4--1-D-Ribitylamino-5-aminouracil + 3-4-dihydroxy-2-butanone4-phosphate ⇌ 2 H2O + Phosphate + H+ + 6-7-Dimethyl-8--1-D-ribityllumazine in the cytosol_0. 6,7-Dimethyl-8-(1-D-ribityl)lumazine:6,7-dimethyl-8-(1-D-ribityl) (EC 2.5.1.78), encoded by kb|g.2613.peg.1292.